One subsystem of Path2Models BMID000000140417, a genome-scale metabolic model of Oceanithermus profundus (strain DSM 14977 / NBRC 100410 / VKM B-2274 / 506): 2 reactions and 5 genes.
The model assigns no subsystems; reactions are grouped by the KEGG pathway of their KEGG reaction, so a group may be only a fragment of its pathway. Arrows are two-way because the pipeline did not curate directions.

reaction | equation | compartment | EC | gene rule | PMID
D-alanine:D-alanine ligase (ADP-forming) | H(+) + D-alanyl-D-alanine + ADP + phosphate <=> 2 D-alanine zwitterion + ATP | intracellular | 6.3.2.4 | Ocepr_1936 or MetaCyc_GH5I_1978_MONOMER | -
alanine racemase | D-alanine zwitterion <=> L-alanine zwitterion | intracellular | 5.1.1.1 | Ocepr_1530 or MetaCyc_GH5I_852_MONOMER or MetaCyc_GH5I_1564_MONOMER | -

Genes: Ocepr_1936, MetaCyc_GH5I_1978_MONOMER, Ocepr_1530, MetaCyc_GH5I_852_MONOMER, MetaCyc_GH5I_1564_MONOMER

Subsystem: D-Alanine metabolism